16bestgem Phytophthora infestans: L-proline biosynthesis I
Organism: Phytophthora infestans
4 reactions and 8 genes.

1. ATP:L-glutamate 5-phosphotransferase (GLUTKIN-RXN)
   L-glutamate + ATP => γ-L-glutamyl 5-phosphate + ADP  (cytosol)
   Genes: (PITG_12161T0) or (PITG_22313T0 and PITG_02973T0 and PITG_12161T0 and PITG_05832T0) or (PITG_22313T0 and PITG_02973T0 and PITG_05832T0) or (PITG_11935T0)

2. L-Glutamate-5-semialdehyde:NADP+ 5-oxidoreductase (phosphorylationg) (GLUTSEMIALDEHYDROG-RXN)
   γ-L-glutamyl 5-phosphate + NADPH + H+ => L-glutamate-5-semialdehyde + phosphate + NADP+  (cytosol)
   Genes: (PITG_12161T0) or (PITG_22313T0 and PITG_02973T0 and PITG_12161T0 and PITG_05832T0) or (PITG_22313T0 and PITG_02973T0 and PITG_05832T0) or (PITG_11935T0)

3. L-glutamate 5-semialdehyde dehydratase (spontaneous) (SPONTPRO-RXN)
   H+ + H2O + (S)-1-pyrroline-5-carboxylate <=> L-glutamate-5-semialdehyde  (cytosol)

4. L-Proline:NAD+ 5-oxidoreductase (PYRROLINECARBREDUCT-RXN)
   (S)-1-pyrroline-5-carboxylate + NAD(P)H + 2 H+ => L-proline + NAD(P)+  (cytosol)
   Genes: (PITG_10595T0) or (PITG_18105T0) or (PITG_13602T0)

Genes: PITG_12161T0, PITG_22313T0, PITG_02973T0, PITG_05832T0, PITG_11935T0, PITG_10595T0, PITG_18105T0, PITG_13602T0